Pathway: Nicotinate and nicotinamide metabolism - Methanococcus maripaludis S2
KEGG pathway mmp00760
Organism: Methanococcus maripaludis S2 (Prokaryotes > Archaea > Methanobacteriota > Methanococcus)
The steps and any description are KEGG's general ones. This genome's genes are matched to them by orthology.
Class: Metabolism > Metabolism of cofactors and vitamins

NAD biosynthesis, aspartate => quinolinate => NAD (module M00115, partly present)
1. L-Aspartate => Iminoaspartate. L-Aspartate + NAD+ <=> Iminoaspartate + NADH + H+ (R07410, EC 1.4.1.21). Catalysed by aspartate dehydrogenase: MMP0737. Alternatively: L-Aspartate + NADP+ <=> Iminoaspartate + NADPH + H+ (R07407, EC 1.4.1.21). Catalysed by aspartate dehydrogenase: MMP0737.
2. Iminoaspartate => Quinolinate. Quinolinate + 2 H2O + Orthophosphate <=> Iminoaspartate + Glycerone phosphate (R04292, EC 2.5.1.72). Catalysed by quinolinate synthase: nadA (MMP1242).
3. Quinolinate => Nicotinate D-ribonucleotide. Nicotinate D-ribonucleotide + Diphosphate + CO2 <=> Quinolinate + 5-Phospho-alpha-D-ribose 1-diphosphate (R03348, EC 2.4.2.19). Catalysed by nicotinate-nucleotide pyrophosphorylase (carboxylating): nadC (MMP0877).
4. Nicotinate D-ribonucleotide <=> Deamino-NAD+. ATP + Nicotinate D-ribonucleotide <=> Diphosphate + Deamino-NAD+ (R03005, EC 2.7.7.1). Catalysed by nicotinamide-nucleotide adenylyltransferase: MMP1578.
5. Deamino-NAD+ => NAD+. ATP + Deamino-NAD+ + Ammonia <=> AMP + Diphosphate + NAD+ (R00189, EC 6.3.1.5). Catalysed by NAD+ synthase: MMP1349.

Further reactions
  Nicotinate D-ribonucleotide => Nicotinate D-ribonucleoside. Nicotinate D-ribonucleotide + H2O <=> Nicotinate D-ribonucleoside + Orthophosphate (R03346, EC 3.1.3.5). Catalysed by 5'/3'-nucleotidase: surE (MMP1051).
  Nicotinamide D-ribonucleotide <=> NAD+. ATP + Nicotinamide D-ribonucleotide <=> Diphosphate + NAD+ (R00137, EC 2.7.7.1). Catalysed by nicotinamide-nucleotide adenylyltransferase: MMP1578.
  NAD+ => NADP+. ATP + NAD+ <=> ADP + NADP+ (R00104, EC 2.7.1.23). Catalysed by NAD+ kinase: MMP1489.
  Nicotinamide D-ribonucleotide => Nicotinamide-beta-riboside. Nicotinamide D-ribonucleotide + H2O <=> Nicotinamide-beta-riboside + Orthophosphate (R02323, EC 3.1.3.5). Catalysed by 5'/3'-nucleotidase: surE.
